# Phosphatidylethanolamine Biosynthesis PE(18:2(9Z,12Z)/18:1(9Z)) (SMP0131399, PW133067)

Organism: Mus musculus
Category: Metabolite Pathway / Metabolic
Propagated by homology from PW016166

## Reactions among these elements
1. Ethanolamine + Adenosine triphosphate => O-Phosphoethanolamine + Adenosine diphosphate + Hydrogen Ion; catalysed by Choline/ethanolamine kinase (Chka)
2. Cytidine triphosphate + O-Phosphoethanolamine => Pyrophosphate + CDP-ethanolamine; catalysed by Ethanolamine-phosphate cytidylyltransferase (Pcyt2)
3. CDP-ethanolamine + DG(18:2(9Z,12Z)/18:1(9Z)/0:0) => Cytidine monophosphate + PE(18:2(9Z,12Z)/18:1(9Z)); catalysed by Choline/ethanolaminephosphotransferase
4. PC(18:2(9Z,12Z)/18:1(9Z)) + L-Serine => Choline + PS(18:2(9Z,12Z)/18:1(9Z)); catalysed by Phosphatidylserine synthase
5. PS(18:2(9Z,12Z)/18:1(9Z)) => PE(18:2(9Z,12Z)/18:1(9Z)) + Carbon dioxide; catalysed by Phosphatidylserine decarboxylase

## Proteins
Ethanolamine-phosphate cytidylyltransferase (Pcyt2, Q922E4)

## Metabolites
Adenosine diphosphate; Adenosine triphosphate; Carbon dioxide; CDP-ethanolamine; Choline; Cytidine monophosphate; Cytidine triphosphate; DG(18:2(9Z,12Z)/18:1(9Z)/0:0); Ethanolamine; Hydrogen Ion; L-Serine; O-Phosphoethanolamine; PC(18:2(9Z,12Z)/18:1(9Z)); PE(18:2(9Z,12Z)/18:1(9Z)); Phosphatidylcholine; PS(18:2(9Z,12Z)/18:1(9Z)); Pyrophosphate

## Summary
Phosphatidylethanolamines (PE) are a class of phospholipids that incorporate a phosphoric acid headgroup into a diacylglycerol backbone. They are the second most abundant phospholipid in eukaryotic cell membranes, and contrary to phosphatidylcholine, it is concentrated with phosphatidylserine in the cell membrane's inner leaflet. In Homo sapiens, there exist two phosphatidylethanolamine biosynthesis pathways. In the visualization, all enzymes that are dark green in colour are membrane-localized. The first pathway synthesizes phosphatidylethanolamine from ethanolamine via the Kennedy pathway. First, the cytosol-localized enzyme choline/ethanolamine kinase catalyzes the conversion of choline into phosphocholine. Second, choline-phosphate cytidylyltransferase, localized to the endoplasmic reticulum membrane, catalyzes the conversion of phosphocholine to CDP-choline. Last, choline/ethanolaminephosphotransferase catalyzes phosphatidylcholine biosynthesis from CDP-choline. It requires either magnesium or manganese ions as cofactors. Phosphatidylethanolamine is also synthesized from phosphatidylserine at the mitochondrial inner membrane by phosphatidylserine decarboxylase. Phosphatidylserine, itself, is synthesized using a base-exchange reaction with phosphatidylcholine. This reaction is catalyzed by phosphatidylserine synthase which is located in the endoplasmic reticulum membrane.

## References
PMID 9714798, PMID 10706593, PMID 19468303, PMID 15489334, PMID 21183079, PMID 9516423